One subsystem of Lactobacillus rhamnosus strain 944_LRHA (Tjmoutinho/Lactobacillus), a genome-scale metabolic model of Lacticaseibacillus rhamnosus: 3 reactions and 2 genes.
The model file names no subsystems; reactions are grouped by the subsystem or pathway that their identifiers have in BiGG, VMH, KEGG or MetaCyc, so a group may be only a fragment of its pathway.

reaction | equation | compartment | EC | gene rule | PMID
4-hydroxy-5-phenyltetrahydro-1,3-oxazin-2-one:NAD+ oxidoreductase | NAD + 4-Hydroxy-5-phenyltetrahydro-1,3-oxazin-2-one ⇌ NADH + H+ + 5-Phenyl-1,3-oxazinane-2,4-dione | cytosol | 1.1.1.1 | 47715__SBML_DOTuSBML_DOT__peg_._786 or 47715__SBML_DOTuSBML_DOT__peg_._961 | -
alcophosphamide:NAD+ oxidoreductase | NADH + H+ + Aldophosphamide ⇌ NAD + Alcophosphamide | cytosol | 1.1.1.1 | 47715__SBML_DOTuSBML_DOT__peg_._786 or 47715__SBML_DOTuSBML_DOT__peg_._961 | -
2-phenyl-1,3-propanediol monocarbamate:NAD+ oxidoreductase | NAD + 2-Phenyl-1,3-propanediol monocarbamate ⇌ NADH + H+ + 3-Carbamoyl-2-phenylpropionaldehyde | cytosol | 1.1.1.1 | 47715__SBML_DOTuSBML_DOT__peg_._786 or 47715__SBML_DOTuSBML_DOT__peg_._961 | -

Genes: 47715__SBML_DOTuSBML_DOT__peg_._786, 47715__SBML_DOTuSBML_DOT__peg_._961

Subsystem: Drug metabolism - cytochrome P450